Lactobacillus rhamnosus L35 (Tjmoutinho/Lactobacillus): Drug metabolism - cytochrome P450
Organism: Lacticaseibacillus rhamnosus
3 reactions and 2 genes.
The model file names no subsystems; reactions are grouped by the subsystem or pathway that their identifiers have in BiGG, VMH, KEGG or MetaCyc, so a group may be only a fragment of its pathway.

- NAD + 4-Hydroxy-5-phenyltetrahydro-1,3-oxazin-2-one <=> NADH + H+ + 5-Phenyl-1,3-oxazinane-2,4-dione in the cytosol. 4-hydroxy-5-phenyltetrahydro-1,3-oxazin-2-one:NAD+ oxidoreductase (EC 1.1.1.1), encoded by 1390383_._3_._peg_._1740 or 1390383_._3_._peg_._2677.
- NADH + H+ + Aldophosphamide <=> NAD + Alcophosphamide in the cytosol. alcophosphamide:NAD+ oxidoreductase (EC 1.1.1.1), encoded by 1390383_._3_._peg_._1740 or 1390383_._3_._peg_._2677.
- NAD + 2-Phenyl-1,3-propanediol monocarbamate <=> NADH + H+ + 3-Carbamoyl-2-phenylpropionaldehyde in the cytosol. 2-phenyl-1,3-propanediol monocarbamate:NAD+ oxidoreductase (EC 1.1.1.1), encoded by 1390383_._3_._peg_._1740 or 1390383_._3_._peg_._2677.